CFT073 (PaulineGHG/aucomana): colanic acid (Escherichia coli K12) biosynthesis
Organism: an organism or community that the file does not name
7 reactions and 7 genes.

1. Putative colanic biosynthesis UDP-glucose lipid carrier transferase (RXN-11791)
   UDP-α-D-glucose + di-trans,octa-cis-undecaprenyl phosphate => UMP + α-D-Glc-PP-Und  (cytosol)
   Genes: c2572

2. Putative colanic acid biosynthesis glycosyl transferase wcaI (RXN0-7341)
   α-D-Glc-PP-Und + GDP-β-L-fucose => α-L-Fuc-(1->3)-α-D-Glc-PP-Und + GDP + H+  (cytosol)
   Genes: c2576

3. Putative colanic acid biosynthesis acetyltransferase wcaF (RXN0-7342)
   acetyl-CoA + α-L-Fuc-(1->3)-α-D-Glc-PP-Und => 2/3-O-Ac-α-L-Fuc-(1→3)-α-D-Glc-PP-Und + coenzyme A  (cytosol)
   Genes: c2580

4. Putative colanic acid biosynthesis glycosyl transferase wcaE (RXN0-7343)
   GDP-β-L-fucose + 2/3-O-Ac-α-L-Fuc-(1→3)-α-D-Glc-PP-Und => GDP + H+ + α-L-Fuc-(1→4)-2/3-O-Ac-α-L-Fuc-(1→3)-α-D-Glc-PP-Und  (cytosol)
   Genes: c2581

5. Putative colanic acid biosynthesis glycosyl transferase wcaC (RXN0-7344)
   UDP-α-D-galactose + α-L-Fuc-(1→4)-2/3-O-Ac-α-L-Fuc-(1→3)-α-D-Glc-PP-Und => α-D-Gal-(1→3)-α-L-Fuc-(1→4)-2/3-O-Ac-α-L-Fuc-(1->3)-α-D-Glc-PP-Und + UDP + H+  (cytosol)
   Genes: c2583

6. Putative colanic acid biosynthesis acetyltransferase wcaB (RXN0-7345)
   acetyl-CoA + α-D-Gal-(1→3)-α-L-Fuc-(1→4)-2/3-O-Ac-α-L-Fuc-(1->3)-α-D-Glc-PP-Und => 2-O-Ac-α-D-Gal-(1→3)-α-L-Fuc-(1→4)-2/3-O-Ac-α-L-Fuc-(1→3)-α-D-Glc-PP-Und + coenzyme A  (cytosol)
   Genes: c2584

7. RXN-22217
   4,6-pyr-α-D-Gal-(1→4)-β-D-GlcA-(1→3)-2-O-Ac-α-D-Gal-(1→3)-α-L-Fuc-(1→4)-3-O-Ac-α-L-Fuc-(1→3)-α-D-Glc-PP-Und [cytosol] + H+ [extracellular] => 4,6-pyr-α-D-Gal-(1→4)-β-D-GlcA-(1→3)-2-O-Ac-α-D-Gal-(1→3)-α-L-Fuc-(1→4)-3-O-Ac-α-L-Fuc-(1→3)-α-D-Glc-PP-Und [extracellular] + H+ [cytosol]
   Genes: c2571